Glycosphingolipid biosynthesis - lacto and neolacto series in Homo sapiens
Subsystem of Path2Models BMID000000140905, a genome-scale metabolic model of Homo sapiens. It holds 48 reactions and 31 genes.
The model assigns no subsystems; reactions are grouped by the KEGG pathway of their KEGG reaction, so a group may be only a fragment of its pathway. Arrows are two-way because the pipeline did not curate directions.

1. MNXR59983_i, EC 2.4.1.149
   UDP + MNXM9255 ⇌ MNXM4137 + UDP-N-acetyl-alpha-D-glucosamine(2-)  (intracellular)
   Genes: B3GNT3 or B3GNT2 or B4GAT1

2. MNXR60051_i, EC 2.4.1.-
   GDP-beta-L-fucose(2-) + MNXM4137 ⇌ MNXM13334 + GDP(2-)  (intracellular)
   Genes: FUT9 or FUT3 or FUT5 or FUT6 or FUT4 or FUT7

3. MNXR60049_i, EC 2.4.1.-
   GDP-beta-L-fucose(2-) + MNXM9269 ⇌ MNXM13346 + GDP(2-)  (intracellular)
   Genes: FUT9 or FUT3 or FUT5 or FUT6 or FUT4 or FUT7

4. MNXR60048_i, EC 2.4.1.-
   GDP-beta-L-fucose(2-) + MNXM9274 ⇌ GDP(2-) + MNXM9269  (intracellular)
   Genes: FUT9 or FUT3 or FUT5 or FUT6 or FUT4

5. MNXR60050_i, EC 2.4.1.-
   GDP-beta-L-fucose(2-) + MNXM9271 ⇌ MNXM13341 + GDP(2-)  (intracellular)
   Genes: FUT9 or FUT3 or FUT5 or FUT6 or FUT4 or FUT7

6. MNXR60047_i, EC 2.4.1.-
   GDP-beta-L-fucose(2-) + MNXM7896 ⇌ MNXM13386 + GDP(2-)  (intracellular)
   Genes: FUT4 or FUT3 or FUT5 or FUT6 or FUT9 or FUT7

7. MNXR60004_i, EC 2.4.1.152
   GDP-beta-L-fucose(2-) + MNXM9306 ⇌ GDP(2-) + MNXM9274  (intracellular)
   Genes: FUT4 or FUT3 or FUT5 or FUT6 or FUT9

8. MNXR60003_i, EC 2.4.1.152
   GDP-beta-L-fucose(2-) + MNXM4137 ⇌ GDP(2-) + MNXM7896  (intracellular)
   Genes: FUT4 or FUT3 or FUT5 or FUT6 or FUT9

9. MNXR16488_i, EC 2.4.99.-
   CMP-N-acetyl-beta-neuraminate + MNXM7896 ⇌ MNXM13376 + CMP  (intracellular)
   Genes: ST3GAL6

10. MNXR60011_i, EC 2.4.1.152
   GDP-beta-L-fucose(2-) + MNXM6480 ⇌ GDP(2-) + MNXM9271  (intracellular)
   Genes: FUT4 or FUT3 or FUT5 or FUT6 or FUT9

11. MNXR60017_i, EC 2.4.1.152
   GDP-beta-L-fucose(2-) + MNXM6482 ⇌ MNXM13347 + GDP(2-)  (intracellular)
   Genes: FUT4 or FUT3 or FUT5 or FUT6 or FUT9 or FUT7

12. MNXR60010_i, EC 2.4.1.152
   GDP-beta-L-fucose(2-) + alpha-Neup5NAc-(2->3)-beta-D-Galp-(1->4)-beta-D-GlcpNAc-(1->3)-beta-D-Galp-(1->4)-beta-D-Glcp-(1<->1')-Cer ⇌ MNXM13351 + GDP(2-)  (intracellular)
   Genes: FUT4 or FUT7 or FUT3 or FUT5 or FUT6 or FUT9

13. MNXR59997_i, EC 2.4.1.152
   beta-D-galactosyl-(1->4)-N-acetyl-beta-D-glucosaminyl-(1->3)-beta-D-galactosyl-(1->4)-beta-D-glucosyl-(1<->1)-ceramide + GDP-beta-L-fucose(2-) ⇌ MNXM13369 + GDP(2-)  (intracellular)
   Genes: FUT4 or FUT3 or FUT5 or FUT6 or FUT9 or FUT7

14. galactoside 2-alpha-L-fucosyltransferase / xyloglucan alpha-(1,2)-fucosyltransferase (FUT1) (FT1) (MNXR60013_i), EC 2.4.1.69
   GDP-beta-L-fucose(2-) + MNXM7895 ⇌ GDP(2-) + MNXM9259  (intracellular)
   Genes: FUT1 or FUT2

15. R06086_c (MNXR60014_i), EC 2.4.1.69
   GDP-beta-L-fucose(2-) + MNXM9259 ⇌ GDP(2-) + MNXM9286  (intracellular)
   Genes: FUT1 or FUT2

16. MNXR60016_i, EC 2.4.1.69
   GDP-beta-L-fucose(2-) + MNXM9261 ⇌ GDP(2-) + MNXM9286  (intracellular)
   Genes: FUT1 or FUT2

17. MNXR60015_i, EC 2.4.1.69
   GDP-beta-L-fucose(2-) + MNXM7895 ⇌ GDP(2-) + MNXM9261  (intracellular)
   Genes: FUT1 or FUT2

18. R06041_c (MNXR60005_i), EC 2.4.1.69
   GDP-beta-L-fucose(2-) + MNXM9319 ⇌ GDP(2-) + MNXM9284  (intracellular)
   Genes: FUT1 or FUT2

19. MNXR60040_i, EC 2.4.1.40
   UDP-N-acetyl-alpha-D-galactosamine + MNXM9284 ⇌ MNXM13383 + UDP  (intracellular)
   Genes: ABO

20. galactoside 2-alpha-L-fucosyltransferase / xyloglucan alpha-(1,2)-fucosyltransferase (FUT1) (FT1) (MNXR59996_i), EC 2.4.1.69
   beta-D-galactosyl-(1->4)-N-acetyl-beta-D-glucosaminyl-(1->3)-beta-D-galactosyl-(1->4)-beta-D-glucosyl-(1<->1)-ceramide + GDP-beta-L-fucose(2-) ⇌ GDP(2-) + MNXM6482  (intracellular)
   Genes: FUT1 or FUT2

21. MNXR59999_i, EC 2.4.1.37
   UDP + MNXM9318 ⇌ MNXM6482 + UDP-alpha-D-galactose  (intracellular)
   Genes: ABO

22. MNXR60037_i, EC 2.4.1.40
   UDP + Type A glycolipid ⇌ MNXM6482 + UDP-N-acetyl-alpha-D-galactosamine  (intracellular)
   Genes: ABO

23. MNXR60042_i, EC 2.4.1.40
   UDP + MNXM9292 ⇌ MNXM6480 + UDP-N-acetyl-alpha-D-galactosamine  (intracellular)
   Genes: ABO

24. MNXR60039_i, EC 2.4.1.37
   MNXM6480 + UDP-alpha-D-galactose ⇌ MNXM13394 + UDP  (intracellular)
   Genes: ABO

25. galactoside 2-alpha-L-fucosyltransferase / xyloglucan alpha-(1,2)-fucosyltransferase (FUT1) (FT1) (MNXR60002_i), EC 2.4.1.69
   GDP-beta-L-fucose(2-) + MNXM4137 ⇌ GDP(2-) + MNXM6480  (intracellular)
   Genes: FUT1 or FUT2

26. galactoside 2-alpha-L-fucosyltransferase / xyloglucan alpha-(1,2)-fucosyltransferase (FUT1) (FT1) (MNXR59998_i), EC 2.4.1.-
   GDP-beta-L-fucose(2-) + MNXM9299 ⇌ GDP(2-) + MNXM9318  (intracellular)
   Genes: FUT1 or FUT2

27. R06031_c (MNXR60000_i), EC 2.4.1.69
   GDP-beta-L-fucose(2-) + MNXM9276 ⇌ GDP(2-) + MNXM9334  (intracellular)
   Genes: FUT1 or FUT2

28. MNXR60045_i, EC 2.4.1.40
   UDP-N-acetyl-alpha-D-galactosamine + MNXM9334 ⇌ MNXM13399 + UDP  (intracellular)
   Genes: ABO

29. R04646 (MNXR55450_i), EC 2.4.1.69
   H(+) + beta-D-galactosyl-(1->4)-N-acetyl-beta-D-glucosaminyl-(1->3)-beta-D-galactosyl-(1->4)-beta-D-glucosyl-(1<->1)-ceramide + GDP-beta-L-fucose(2-) ⇌ H(+) + GDP(2-) + alpha-L-fucosyl-(1->2)-beta-D-galactosyl-(1->3)-N-acetyl-beta-D-glucosaminyl-(1->3)-beta-D-galactosyl-(1->4)-beta-D-glucosyl-(1<->1)-ceramide  (intracellular)
   Genes: FUT1 or FUT2

30. R05107 (MNXR59783_i), EC 2.4.1.37
   H(+) + UDP + Gal-alpha1->3(Fuc-alpha1->2)Gal-beta1->3GlcNAc-beta1->3LacCer ⇌ alpha-L-fucosyl-(1->2)-beta-D-galactosyl-(1->3)-N-acetyl-beta-D-glucosaminyl-(1->3)-beta-D-galactosyl-(1->4)-beta-D-glucosyl-(1<->1)-ceramide + UDP-alpha-D-galactose  (intracellular)
   Genes: ABO

31. MNXR60028_i, EC 2.4.1.65
   GDP-beta-L-fucose(2-) + alpha-L-fucosyl-(1->2)-beta-D-galactosyl-(1->3)-N-acetyl-beta-D-glucosaminyl-(1->3)-beta-D-galactosyl-(1->4)-beta-D-glucosyl-(1<->1)-ceramide ⇌ MNXM13361 + GDP(2-)  (intracellular)
   Genes: FUT3

32. Galactoside alpha 1 2 L fucosyltransferase (MNXR60033_i), EC 2.4.1.69
   GDP-beta-L-fucose(2-) + MNXM9309 ⇌ GDP(2-) + Gal-alpha1->3(Fuc-alpha1->2)Gal-beta1->3GlcNAc-beta1->3LacCer  (intracellular)
   Genes: FUT1 or FUT2

33. MNXR60029_i, EC 2.4.1.65
   GDP-beta-L-fucose(2-) + Gal-alpha1->3(Fuc-alpha1->2)Gal-beta1->3GlcNAc-beta1->3LacCer ⇌ MNXM13372 + GDP(2-)  (intracellular)
   Genes: FUT3

34. MNXR60027_i, EC 2.4.1.65
   GDP-beta-L-fucose(2-) + MNXM9330 ⇌ MNXM13390 + GDP(2-)  (intracellular)
   Genes: FUT3

35. MNXR60026_i, EC 2.4.1.65
   beta-D-galactosyl-(1->4)-N-acetyl-beta-D-glucosaminyl-(1->3)-beta-D-galactosyl-(1->4)-beta-D-glucosyl-(1<->1)-ceramide + GDP-beta-L-fucose(2-) ⇌ MNXM13342 + GDP(2-)  (intracellular)
   Genes: FUT3

36. MNXR60030_i, EC 2.4.1.65
   GDP-beta-L-fucose(2-) + MNXM9327 ⇌ MNXM13395 + GDP(2-)  (intracellular)
   Genes: FUT3

37. MNXR60031_i, EC 2.4.1.40
   UDP + MNXM9330 ⇌ alpha-L-fucosyl-(1->2)-beta-D-galactosyl-(1->3)-N-acetyl-beta-D-glucosaminyl-(1->3)-beta-D-galactosyl-(1->4)-beta-D-glucosyl-(1<->1)-ceramide + UDP-N-acetyl-alpha-D-galactosamine  (intracellular)
   Genes: ABO

38. MNXR60001_i, EC 2.4.1.-
   UDP + MNXM4137 ⇌ N-acetyl-beta-D-glucosaminyl-(1->3)-beta-D-galactosyl-(1->4)-N-acetyl-beta-D-glucosaminyl-(1->3)-beta-D-galactosyl-(1->4)-beta-D-glucosyl-(1<->1)-ceramide + UDP-alpha-D-galactose  (intracellular)
   Genes: B4GALT4 or B4GALT3 or B4GALT1

39. UDP-N-acetyl-D-glucosamine:beta-D-galactosyl-1,4-N-acetyl-beta-D-glucosaminyl-1,3-beta-D-galactosyl-1,4-beta-D-glucosylceramide beta-1,3-acetylglucosaminyltransferase (MNXR59692_i), EC 2.4.1.149, 2.4.1.163
   H(+) + UDP + N-acetyl-beta-D-glucosaminyl-(1->3)-beta-D-galactosyl-(1->4)-N-acetyl-beta-D-glucosaminyl-(1->3)-beta-D-galactosyl-(1->4)-beta-D-glucosyl-(1<->1)-ceramide ⇌ beta-D-galactosyl-(1->4)-N-acetyl-beta-D-glucosaminyl-(1->3)-beta-D-galactosyl-(1->4)-beta-D-glucosyl-(1<->1)-ceramide + UDP-N-acetyl-alpha-D-glucosamine(2-)  (intracellular)
   Genes: B3GNT3 or B3GNT4 or B3GNT2 or B4GAT1

40. UDPgalactose:N-acetyl-D-glucosaminyl-1,3-D-galactosyl-1,4-D-glucosylceramide beta-D-galactosyltransferase (MNXR57075_i), EC 2.4.1.-, 2.4.1.86
   H(+) + beta-D-galactosyl-(1->4)-N-acetyl-beta-D-glucosaminyl-(1->3)-beta-D-galactosyl-(1->4)-beta-D-glucosyl-(1<->1)-ceramide + UDP ⇌ N-acetyl-beta-D-glucosaminyl-(1->3)-beta-D-galactosyl-(1->4)-beta-D-glucosyl-(1<->1)-ceramide + UDP-alpha-D-galactose  (intracellular)
   Genes: B4GALT4 or B4GALT3 or B4GALT2 or B4GALT1 or B3GALT1 or B3GALT2 or B3GALT5 or B3GNT5 or MetaCyc_HS04504_MONOMER

41. UDP-N-acetyl-D-glucosamine:D-galactosyl-1,4-beta-D-glucosylceramide beta-1,3-acetylglucosaminyltransferase (MNXR57030_i), EC 2.4.1.206
   lactosyl-N-acylsphingosine + UDP-N-acetyl-alpha-D-glucosamine(2-) ⇌ H(+) + N-acetyl-beta-D-glucosaminyl-(1->3)-beta-D-galactosyl-(1->4)-beta-D-glucosyl-(1<->1)-ceramide + UDP  (intracellular)
   Genes: B3GNT5

42. MNXR60032_i, EC 2.4.1.87
   UDP + MNXM9309 ⇌ beta-D-galactosyl-(1->4)-N-acetyl-beta-D-glucosaminyl-(1->3)-beta-D-galactosyl-(1->4)-beta-D-glucosyl-(1<->1)-ceramide + UDP-alpha-D-galactose  (intracellular)
   Genes: ABO

43. CMP-N-acetylneuraminate:neolactotetraosylceramide alpha-2,3-sialyltransferase (MNXR48716_i), EC 2.4.99.10
   CMP-N-acetyl-beta-neuraminate + beta-D-galactosyl-(1->4)-N-acetyl-beta-D-glucosaminyl-(1->3)-beta-D-galactosyl-(1->4)-beta-D-glucosyl-(1<->1)-ceramide ⇌ CMP + alpha-Neup5NAc-(2->3)-beta-D-Galp-(1->4)-beta-D-GlcpNAc-(1->3)-beta-D-Galp-(1->4)-beta-D-Glcp-(1<->1')-Cer  (intracellular)
   Genes: ST3GAL6 or MetaCyc_HS03285_MONOMER or MetaCyc_HS04994_MONOMER or MetaCyc_HS04308_MONOMER or MetaCyc_HS06739_MONOMER

44. MNXR48770_i, EC 2.4.99.8
   CMP-N-acetyl-beta-neuraminate + alpha-Neup5NAc-(2->3)-beta-D-Galp-(1->4)-beta-D-GlcpNAc-(1->3)-beta-D-Galp-(1->4)-beta-D-Glcp-(1<->1')-Cer ⇌ MNXM13366 + CMP  (intracellular)
   Genes: ST8SIA1

45. MNXR36276_i, EC 2.4.99.6
   CMP-N-acetyl-beta-neuraminate + beta-D-galactosyl-(1->4)-N-acetyl-beta-D-glucosaminyl-(1->3)-beta-D-galactosyl-(1->4)-beta-D-glucosyl-(1<->1)-ceramide ⇌ CMP + MNXM9327  (intracellular)
   Genes: ST3GAL3 or ST3GAL4

46. MNXR59984_i, EC 2.4.1.87
   UDP + MNXM9299 ⇌ beta-D-galactosyl-(1->4)-N-acetyl-beta-D-glucosaminyl-(1->3)-beta-D-galactosyl-(1->4)-beta-D-glucosyl-(1<->1)-ceramide + UDP-alpha-D-galactose  (intracellular)
   Genes: ABO

47. MNXR60038_i, EC 2.4.1.150
   UDP + MNXM9289 ⇌ MNXM4137 + UDP-N-acetyl-alpha-D-glucosamine(2-)  (intracellular)
   Genes: GCNT2

48. MNXR16428_i, EC 2.4.99.10
   CMP-N-acetyl-beta-neuraminate + MNXM4137 ⇌ MNXM13364 + CMP  (intracellular)
   Genes: ST3GAL6

Genes: B3GNT3, B3GNT2, B4GAT1, FUT9, FUT3, FUT5, FUT6, FUT4, FUT7, B4GALT4, B4GALT3, B4GALT1, B4GALT2, B3GALT1, B3GALT2, B3GALT5, B3GNT5, MetaCyc_HS04504_MONOMER, B3GNT4, ABO, FUT1, FUT2, ST3GAL6, GCNT2, ST8SIA1, MetaCyc_HS03285_MONOMER, MetaCyc_HS04994_MONOMER, MetaCyc_HS04308_MONOMER, MetaCyc_HS06739_MONOMER, ST3GAL3, ST3GAL4